Alternate Carbon and Nitrogen source, Amines and Polyamines Metabolism in an organism or community that the file does not name
Subsystem of SRR9275060.asm1 (Gibbons-Lab/2021_microbiome_course_data), a genome-scale metabolic model of an organism or community that the file does not name. It holds 3 reactions and 2 genes.
The model file names no subsystems; reactions are grouped by the subsystem or pathway that their identifiers have in BiGG, VMH, KEGG or MetaCyc, so a group may be only a fragment of its pathway.

reaction | equation | compartment | EC | gene rule | PMID
BETALDHy: Betaine-aldehyde dehydrogenase | Betaine aldehyde + H2O + NADP+ → Glycine betaine + 2 H+ + NADPH | cytosol | 1.2.1.8 | k141_151_116 | -
CHOLSH: CHOLINE-SULFATASE-RXN | Choline sulfate + H2O → Choline + H+ + Sulfate | cytosol | 3.1.6.6 | k141_151_100 | -
GGGABADxr: Gamma glutamyl gamma aminobutyric acid dehydrogenase | Gamma-glutamyl-gamma-butyraldehyde + H2O + NAD+ ⇌ Gamma-glutamyl-gamma aminobutyric acid + 2 H+ + NADH | cytosol | - | - | -

Genes: k141_151_116, k141_151_100